A KEGG organism pathway
Organism: Clostridium botulinum A Hall (Prokaryotes > Bacteria > Clostridia > Clostridium)
Derived from the reference map by orthology, which does not show that the pathway is active here.
Only part of this genome's gene assignments is listed here.

## Reaction sequence 1 (genes listed for only part of it)
1. L-Threonine => 2-Oxobutanoate. L-Threonine <=> 2-Oxobutanoate + Ammonia (R00996, EC 4.3.1.19). Catalysed by threonine dehydratase: ilvA (CLC_3451).
2. 2-Oxobutanoate => (S)-2-Aceto-2-hydroxybutanoate. Reaction R08648.
3. (S)-2-Aceto-2-hydroxybutanoate <=> (R)-3-Hydroxy-3-methyl-2-oxopentanoate. Reaction R05069.
4. (R)-3-Hydroxy-3-methyl-2-oxopentanoate <=> (R)-2,3-Dihydroxy-3-methylpentanoate. Reaction R05068.
5. (R)-2,3-Dihydroxy-3-methylpentanoate => (S)-3-Methyl-2-oxopentanoic acid. (R)-2,3-Dihydroxy-3-methylpentanoate <=> (S)-3-Methyl-2-oxopentanoic acid + H2O (R05070, EC 4.2.1.9). Catalysed by dihydroxy-acid dehydratase: ilvD (CLC_0350).
6. (S)-3-Methyl-2-oxopentanoic acid => L-Isoleucine. L-Isoleucine + 2-Oxoglutarate <=> (S)-3-Methyl-2-oxopentanoic acid + L-Glutamate (R02199, EC 2.6.1.42). Catalysed by branched-chain amino acid aminotransferase: CLC_2630.

## Further reactions
  (R)-2,3-Dihydroxy-3-methylbutanoate => 3-Methyl-2-oxobutanoic acid. (R)-2,3-Dihydroxy-3-methylbutanoate <=> 3-Methyl-2-oxobutanoic acid + H2O (R04441, EC 4.2.1.9). Catalysed by dihydroxy-acid dehydratase: ilvD.
  3-Methyl-2-oxobutanoic acid => L-Valine. L-Valine + 2-Oxoglutarate <=> 3-Methyl-2-oxobutanoic acid + L-Glutamate (R01214, EC 2.6.1.42). Catalysed by branched-chain amino acid aminotransferase: CLC_2630.
  L-Leucine <=> 4-Methyl-2-oxopentanoate. L-Leucine + 2-Oxoglutarate <=> 4-Methyl-2-oxopentanoate + L-Glutamate (R01090, EC 2.6.1.42). Catalysed by branched-chain amino acid aminotransferase: CLC_2630.

Name of this pathway: Valine, leucine and isoleucine biosynthesis - Clostridium botulinum A Hall
KEGG pathway cbh00290
Class: Metabolism > Amino acid metabolism
